# Biosynthesis of various plant secondary metabolites - Campylobacter fetus subsp. fetus 82-40
KEGG pathway cff00999
Organism: Campylobacter fetus subsp. fetus 82-40 (Prokaryotes > Bacteria > Campylobacterota > Campylobacter)
Projected from a reference pathway through KEGG orthologs, so not all of it need apply to this organism.
Class: Metabolism > Biosynthesis of other secondary metabolites

Reactions
  L-Methionine => S-Adenosyl-L-methionine. Orthophosphate + Diphosphate + S-Adenosyl-L-methionine <=> ATP + L-Methionine + H2O (R00177, EC 2.5.1.6). Catalysed by S-adenosylmethionine synthetase: metK (CFF8240_0721).
  3-Dehydroshikimate => 3,5-Dehydroshikimate. 3-Dehydroshikimate + NADP+ <=> 3,5-Dehydroshikimate + NADPH + H+ (R12885, EC 1.1.1.25). Catalysed by shikimate dehydrogenase: aroE (CFF8240_1138).
